AGORA2 Staphylococcus epidermidis NIHLM087: Exchange/demand reaction
Organism: Staphylococcus epidermidis NIHLM087
193 reactions and 124 genes.

1. Demand for ATP, Cytosolic (DM_atp_c_)
   ATP + H2O => ADP + H+ + phosphate  (cytosol)
   MetaNetX MNXR892

2. DNA replication (dreplication)
   => DNA replication  (cytosol)
   Genes: unknown gene and HMPREF9993_RS04125 and (HMPREF9993_RS02800 or WP_002476657.1) and (WP_002494251.1 or HMPREF9993_RS11235) and HMPREF9993_RS02725 and unknown gene and HMPREF9993_RS04655 and HMPREF9993_RS11210 and (WP_002494892.1 or HMPREF9993_RS11230) and (WP_002493568.1 or HMPREF9993_RS04535) and HMPREF9993_RS02620 and HMPREF9993_RS11655 and unknown gene and HMPREF9993_RS09895 and HMPREF9993_RS04770 and HMPREF9993_RS07640 and HMPREF9993_RS04200 and HMPREF9993_RS11215 and (EQW00_RS06785 [WP_001831064.1] or HMPREF9993_RS04205) and HMPREF9993_RS03530 and (WP_002447681.1 or WP_002493401.1 or HMPREF9993_RS00480 or EQW00_RS04230 [WP_002457121.1] or WP_002493715.1 or HMPREF9993_RS03145 or HMPREF9993_RS05045 or HMPREF9993_RS10930) and HMPREF9993_RS09890 and HMPREF9993_RS07550

3. Protein biosynthesis (pbiosynthesis)
   => Protein biosynthesis  (cytosol)
   Genes: HMPREF9993_RS04650 and HMPREF9993_RS11485 and HMPREF9993_RS02520 and HMPREF9993_RS10335 and HMPREF9993_RS11280 and HMPREF9993_RS10315 and HMPREF9993_RS02745 and (HMPREF9993_RS03440 or HMPREF9993_RS10310) and HMPREF9993_RS10360 and HMPREF9993_RS09915 and HMPREF9993_RS10355 and HMPREF9993_RS10250 and HMPREF9993_RS11245 and HMPREF9993_RS10215 and HMPREF9993_RS11480 and HMPREF9993_RS10280 and HMPREF9993_RS05040 and HMPREF9993_RS10320 and HMPREF9993_RS04600 and HMPREF9993_RS07865 and HMPREF9993_RS10290 and HMPREF9993_RS10345 and HMPREF9993_RS11515 and HMPREF9993_RS06300 and HMPREF9993_RS10365 and HMPREF9993_RS07420 and HMPREF9993_RS11520 and unknown gene and HMPREF9993_RS07735 and HMPREF9993_RS07935 and HMPREF9993_RS10240 and HMPREF9993_RS02405 and HMPREF9993_RS10325 and HMPREF9993_RS10210 and HMPREF9993_RS07870 and HMPREF9993_RS07780 and HMPREF9993_RS10330 and HMPREF9993_RS11820 and (HMPREF9993_RS11460 or HMPREF9993_RS04480 or HMPREF9993_RS03435) and HMPREF9993_RS05050 and HMPREF9993_RS10370 and HMPREF9993_RS07300 and HMPREF9993_RS02760 and HMPREF9993_RS07665 and HMPREF9993_RS09920 and HMPREF9993_RS10815 and HMPREF9993_RS10260 and (HMPREF9993_RS11780 or WP_002494898.1) and HMPREF9993_RS07660 and HMPREF9993_RS11490 and (WP_002476636.1 or HMPREF9993_RS02635) and HMPREF9993_RS04040 and HMPREF9993_RS02675 and HMPREF9993_RS10380 and HMPREF9993_RS11435 and HMPREF9993_RS02915 and HMPREF9993_RS10340 and HMPREF9993_RS02830 and HMPREF9993_RS11205 and HMPREF9993_RS07465 and HMPREF9993_RS07790 and HMPREF9993_RS10350 and HMPREF9993_RS10295 and HMPREF9993_RS10305 and HMPREF9993_RS09910 and HMPREF9993_RS11425 and HMPREF9993_RS02410 and HMPREF9993_RS10255 and HMPREF9993_RS10285 and HMPREF9993_RS10375 and HMPREF9993_RS10300 and HMPREF9993_RS00730 and HMPREF9993_RS02095 and HMPREF9993_RS07645 and unknown genes

4. RNA transcription (rtranscription)
   => RNA transcription  (cytosol)
   Genes: HMPREF9993_RS11505 and HMPREF9993_RS11500 and (HMPREF9993_RS11200 or rnpA [WP_001832522.1]) and HMPREF9993_RS10245 and HMPREF9993_RS04530 and HMPREF9993_RS02880 and unknown genes and HMPREF9993_RS02755 and (HMPREF9993_RS02720 or WP_002476648.1 or EQW00_RS11170 [WP_001833082.1]) and HMPREF9993_RS11310 and HMPREF9993_RS04055 and HMPREF9993_RS11305

Boundary reactions, cytosol, leaves the system: 4-Hydroxy-benzyl alcohol; 5-deoxyribose; 5-Methylthio-D-ribose; S-Adenosyl-4-methylthio-2-oxobutanoate; glycolaldehyde; Sodium; Biotin; 5-Deoxyadenosine; teichuronic acid (GlcA + GalNac, 45 repeating unit); [ThiS protein].

Boundary reactions, cytosol, both ways: 4,5-dihydroxy-2,3-pentanedione; Produced biomass; Peptidoglycan polymer (n-1 subunits); Sulfur; Thiocarboxy-[ThiS protein].

Boundary reactions, extracellular space, both ways: 2-Oxobutanoate; 4-Aminobenzoate; 4-Amino-5-hydroxymethyl-2-methylpyrimidine; 5-Aminosalicylic Acid (Mesalamine); 7-Aminoclonazepam; chenodeoxycholate; Acetate; N-Acetyl-5-Aminosalicylic Acid; Acetaldehyde; N-acetyl-D-glucosamine; N-Acetylisoniazid; (R)-Acetoin; Adenine; Adenosine; Adenosylcobalamin; 2-Oxoglutarate; D-alanine; L-alanine; L-alanyl-L-aspartate; L-alanyl-L-glutamine; L-alanyl-L-glutamate; L-alanylglycine; L-alanyl-L-histidine; L-alanyl-L-leucine; L-alanyl-L-threonine; 7-Amino Nitrozepam; L-arabinose; Arbutin; L-arginine; Arsenobetaine; arsenite; arsenate; L-aspartate; Biotin; benzoate; Benzamide; calcium(2+); Cadmium; L-cysteinylglycine; Chloramphenicol; Choline; Cholate; Choline sulfate; Citrate; Chloride; Carbon dioxide; Co2+; L-Carnitine; crotonobetaine; Cu2+; L-cysteine; Cytidine; Clonazepam; 2-deoxyadenosine; deoxycholic acid; Deoxycytidine; Dextrin; Gemcitabine; 2,2-Difluorodeoxyuridine; glycochenodeoxycholate; Deoxyguanosine; Diacetyl; Deoxyinosine; 2-deoxy-D-ribose; Deoxyuridine; Ethanol; Fe2+; Fe3+; Ferrichrome; Folate; Formate; D-Fructose; Fumarate; galactitol; D-Glucosamine; gamma-butyrobetaine; glycolaldehyde; glycocholate; D-glucose; D-gluconate; L-glutamine; L-glutamate; Glycine; Glycyl-L-asparagine; Glycyl-L-aspartate; glycine betaine; Glycerol; Gly-Cys; Glycyl-L-glutamine; Glycyl-L-glutamate; Glycylleucine; Glycyl-L-methionine; Glycylphenylalanine; Glycylproline; Glycyl-L-tyrosine; proton; Water; Hg2+; L-histidine; Hypoxanthine; L-isoleucine; Inosine; Isoniazid; potassium; D-lactate; L-lactate; Lactose; L-leucine; L-lysine; L-malate; Maltose; D-Mannose; methanol; D-Methionine; L-methionine; L-methionyl-L-alanine; L-methionine-R-sulfoxide; L-Methionine Sulfoxide; magnesium; Mn2+; D-Mannitol; Menaquinone 7; Menaquinone 8; Sodium; Nicotinate; Nicotinamide; Nitrosochloramphenicol; Ammonium; NMN; Nitrite; Nitrate; Nitrazepam, Benzalin, Neozepam; O2; Ornithine; oxalate(2-); Lead; L-phenylalanine; Protoheme; hydrogenphosphate; Pimelate; (R)-Pantothenate; Diphosphate; L-proline; Putrescine; Pyridoxal; R406; R788 (Fostamatinib); D-ribose; Riboflavin; Salicin.

Boundary reactions, extracellular space, both ways: D-glucitol; D-serine; L-serine; Siroheme; sulfate; Spermidine; Succinate; Sucrose; Taurine; taurocholate; taurochenodeoxycholate; Taurodeoxycholic acid; Thiamin; L-threonine; Thymidine; Trehalose; L-tryptophan; L-tyrosine; uracil; Urea; Uridine; L-valine; Xanthine; Zinc.

Genes: HMPREF9993_RS04125, HMPREF9993_RS02800, WP_002476657.1, WP_002494251.1, HMPREF9993_RS11235, HMPREF9993_RS02725, HMPREF9993_RS04655, HMPREF9993_RS11210, WP_002494892.1, HMPREF9993_RS11230, WP_002493568.1, HMPREF9993_RS04535, HMPREF9993_RS02620, HMPREF9993_RS11655, HMPREF9993_RS09895, HMPREF9993_RS04770, HMPREF9993_RS07640, HMPREF9993_RS04200, HMPREF9993_RS11215, EQW00_RS06785, HMPREF9993_RS04205, HMPREF9993_RS03530, WP_002447681.1, WP_002493401.1, HMPREF9993_RS00480, EQW00_RS04230, WP_002493715.1, HMPREF9993_RS03145, HMPREF9993_RS05045, HMPREF9993_RS10930, HMPREF9993_RS09890, HMPREF9993_RS07550, HMPREF9993_RS04650, HMPREF9993_RS11485, HMPREF9993_RS02520, HMPREF9993_RS10335, HMPREF9993_RS11280, HMPREF9993_RS10315, HMPREF9993_RS02745, HMPREF9993_RS03440, HMPREF9993_RS10310, HMPREF9993_RS10360, HMPREF9993_RS09915, HMPREF9993_RS10355, HMPREF9993_RS10250, HMPREF9993_RS11245, HMPREF9993_RS10215, HMPREF9993_RS11480, HMPREF9993_RS10280, HMPREF9993_RS05040, HMPREF9993_RS10320, HMPREF9993_RS04600, HMPREF9993_RS07865, HMPREF9993_RS10290, HMPREF9993_RS10345, HMPREF9993_RS11515, HMPREF9993_RS06300, HMPREF9993_RS10365, HMPREF9993_RS07420, HMPREF9993_RS11520, HMPREF9993_RS07735, HMPREF9993_RS07935, HMPREF9993_RS10240, HMPREF9993_RS02405, HMPREF9993_RS10325, HMPREF9993_RS10210, HMPREF9993_RS07870, HMPREF9993_RS07780, HMPREF9993_RS10330, HMPREF9993_RS11820, HMPREF9993_RS11460, HMPREF9993_RS04480, HMPREF9993_RS03435, HMPREF9993_RS05050, HMPREF9993_RS10370, HMPREF9993_RS07300, HMPREF9993_RS02760, HMPREF9993_RS07665, HMPREF9993_RS09920, HMPREF9993_RS10815, HMPREF9993_RS10260, HMPREF9993_RS11780, WP_002494898.1, HMPREF9993_RS07660, HMPREF9993_RS11490, WP_002476636.1, HMPREF9993_RS02635, HMPREF9993_RS04040, HMPREF9993_RS02675, HMPREF9993_RS10380, HMPREF9993_RS11435, HMPREF9993_RS02915, HMPREF9993_RS10340, HMPREF9993_RS02830, HMPREF9993_RS11205, HMPREF9993_RS07465, HMPREF9993_RS07790, HMPREF9993_RS10350, HMPREF9993_RS10295, HMPREF9993_RS10305, HMPREF9993_RS09910, HMPREF9993_RS11425, HMPREF9993_RS02410, HMPREF9993_RS10255, HMPREF9993_RS10285, HMPREF9993_RS10375, HMPREF9993_RS10300, HMPREF9993_RS00730, HMPREF9993_RS02095, HMPREF9993_RS07645, HMPREF9993_RS11505, HMPREF9993_RS11500, HMPREF9993_RS11200, rnpA, HMPREF9993_RS10245, HMPREF9993_RS04530, HMPREF9993_RS02880, HMPREF9993_RS02755, HMPREF9993_RS02720, WP_002476648.1, EQW00_RS11170, HMPREF9993_RS11310, HMPREF9993_RS04055, HMPREF9993_RS11305